1249653.3 (emmamglass/PATHGENN): Monoterpenoid biosynthesis
Organism: Ehrlichia chaffeensis str. Liberty
3 reactions and 1 gene.
The model file names no subsystems; reactions are grouped by the subsystem or pathway that their identifiers have in BiGG, VMH, KEGG or MetaCyc, so a group may be only a fragment of its pathway.

reaction | equation | compartment | EC | gene rule | PMID
rxn01786_c: (-)-Limonene,NADPH:oxygen oxidoreductase (6-hydroxylating) | Limonene + NADPH + O2 + H+ -> (-)-trans-Carveol + H2O + NADP | cytosol | 1.14.13.48 | ag:AAC25032 | -
rxn19263_c: Carveol Dehydrogenase | NADP + (-)-trans-Carveol <-> Carvol + NADPH + H+ | cytosol | 1.1.1.243 | ag:AAC25032 | -
rxn01788_c: (-)-Limonene,NADPH:oxygen oxidoreductase (7-hydroxylating) | NADPH + O2 + H+ + Limonene -> Perillyl alcohol + H2O + NADP | cytosol | 1.14.13.49 | ag:AAC25032 | -